Purine metabolism in Porphyromonas asaccharolytica DSM 20707
Subsystem of KBase model GCF_000212375.1, a genome-scale metabolic model of Porphyromonas asaccharolytica DSM 20707. It holds 44 reactions and 25 genes.
The model file names no subsystems; reactions are grouped by the subsystem or pathway that their identifiers have in BiGG, VMH, KEGG or MetaCyc, so a group may be only a fragment of its pathway.

1. guanosine-3',5'-bis(diphosphate) 3'-diphosphohydrolase (rxn00242_c0), EC 3.1.7.2
   H2O + Guanosine 3',5'-bis(diphosphate) → PPi + GDP  (cytosol)
   Genes: PORAS_RS05620

2. ATP:AMP phosphotransferase (rxn00097_c0), EC 2.7.4.3
   ATP + AMP + H+ ⇌ 2 ADP  (cytosol)
   Genes: PORAS_RS02380

3. AMP phosphoribohydrolase (rxn00131_c0), EC 3.2.2.4
   H2O + AMP ⇌ ribose-5-phosphate + Adenine  (cytosol)
   Genes: PORAS_RS05115

4. Adenosine:phosphate alpha-D-ribosyltransferase (rxn01138_c0), EC 2.4.2.1
   Phosphate + Adenosine ⇌ Adenine + Ribose 1-phosphate  (cytosol)
   Genes: PORAS_RS08290 and PORAS_RS03745

5. Deoxyadenosine:orthophosphate ribosyltransferase (rxn01859_c0), EC 2.4.2.1
   Phosphate + Deoxyadenosine ⇌ Adenine + deoxyribose-1-phosphate  (cytosol)
   Genes: PORAS_RS08290 and PORAS_RS03745

6. Deoxyguanosine:orthophosphate ribosyltransferase (rxn01446_c0), EC 2.4.2.1, 2.4.2.4
   Phosphate + Deoxyguanosine ⇌ Guanine + deoxyribose-1-phosphate  (cytosol)
   Genes: PORAS_RS08290 and PORAS_RS03745

7. guanosine:phosphate alpha-D-ribosyltransferase (rxn01548_c0), EC 2.4.2.1, 2.4.2.15
   Phosphate + Guanosine ⇌ Guanine + Ribose 1-phosphate  (cytosol)
   Genes: PORAS_RS08290 and PORAS_RS03745

8. GMP:diphosphate 5-phospho-alpha-D-ribosyltransferase (rxn00915_c0), EC 2.4.2.22, 2.4.2.7, 2.4.2.8
   PRPP + Guanine → PPi + H+ + GMP  (cytosol)
   Genes: PORAS_RS02375

9. Guanosine 5'-monophosphate phosphohydrolase (rxn00913_c0), EC 3.1.3.5
   H2O + GMP → Phosphate + Guanosine  (cytosol)
   Genes: PORAS_RS01150 and PORAS_RS06250

10. ATP:GMP phosphotransferase (rxn00239_c0), EC 2.7.4.8
   ATP + H+ + GMP ⇌ ADP + GDP  (cytosol)
   Genes: gmk [PORAS_RS06390]

11. inosine:phosphate alpha-D-ribosyltransferase (rxn01358_c0), EC 2.4.2.1, 2.4.2.15
   Phosphate + Inosine ⇌ HYXN + Ribose 1-phosphate  (cytosol)
   Genes: PORAS_RS08290 and PORAS_RS03745

12. IMP:diphosphate phospho-D-ribosyltransferase (rxn00836_c0), EC 2.4.2.8
   PRPP + HYXN → PPi + H+ + IMP  (cytosol)
   Genes: PORAS_RS02375

13. IMP:L-aspartate ligase (GDP-forming) (rxn00838_c0), EC 6.3.4.4
   GTP + L-Aspartate + IMP → Phosphate + GDP + 2 H+ + Adenylosuccinate  (cytosol)
   Genes: PORAS_RS07810

14. N6-(1,2-dicarboxyethyl)AMP AMP-lyase (fumarate-forming) (rxn00800_c0), EC 4.3.2.2
   Adenylosuccinate ⇌ AMP + Fumarate  (cytosol)
   Genes: purB [PORAS_RS06560]

15. 1-(5'-Phosphoribosyl)-5-amino-4-(N-succinocarboxamide)-imidazole AMP-lyase (rxn03136_c0), EC 4.3.2.2
   SAICAR ⇌ H+ + Fumarate + AICAR  (cytosol)
   Genes: purB [PORAS_RS06560]

16. 10-Formyltetrahydrofolate:5'-phosphoribosyl-5-amino-4-imidazolecarboxamide formyltransferase (rxn03137_c0), EC 2.1.2.3
   10-Formyltetrahydrofolate + AICAR ⇌ Tetrahydrofolate + FAICAR  (cytosol)
   Genes: purH [PORAS_RS03465]

17. 10-Formyltetrahydrofolate:5'-phosphoribosylglycinamide formyltransferase (rxn03004_c0), EC 2.1.2.2
   10-Formyltetrahydrofolate + GAR ⇌ H+ + Tetrahydrofolate + N-Formyl-GAR  (cytosol)
   Genes: purN [PORAS_RS01485]

18. 5'-Phosphoribosylformylglycinamide:L-glutamine amido-ligase (ADP-forming) (rxn03084_c0), EC 6.3.5.3
   H2O + ATP + L-Glutamine + N-Formyl-GAR → ADP + Phosphate + L-Glutamate + H+ + 5'-Phosphoribosylformylglycinamidine  (cytosol)
   Genes: purL [PORAS_RS06125]

19. 2-(Formamido)-N1-(5-phosphoribosyl)acetamidine cyclo-ligase (ADP-forming) (rxn02937_c0), EC 6.3.3.1
   ATP + 5'-Phosphoribosylformylglycinamidine ⇌ ADP + Phosphate + H+ + AIR  (cytosol)
   Genes: PORAS_RS03570

20. IMP 1,2-hydrolase (decyclizing) (rxn00832_c0), EC 2.1.2.3, 3.5.4.10
   H2O + IMP ⇌ FAICAR  (cytosol)
   Genes: purH [PORAS_RS03465]

21. Inosine 5'-monophosphate phosphohydrolase (rxn00831_c0), EC 3.1.3.5, 3.1.3.99
   H2O + IMP → Phosphate + Inosine  (cytosol)
   Genes: PORAS_RS01150 and PORAS_RS06250

22. IMP:NAD+ oxidoreductase (rxn00834_c0), EC 1.1.1.205
   H2O + NAD + IMP ⇌ NADH + H+ + XMP  (cytosol)
   Genes: PORAS_RS04245

23. Xanthosine-5'-phosphate:L-glutamine amido-ligase (AMP-forming) (rxn00917_c0), EC 6.3.5.2
   H2O + ATP + L-Glutamine + XMP → PPi + AMP + L-Glutamate + 3 H+ + GMP  (cytosol)
   Genes: guaA [PORAS_RS04880]

24. Xanthosine 5'-phosphate phosphohydrolase (rxn01961_c0), EC 3.1.3.5
   H2O + XMP → Phosphate + Xanthosine  (cytosol)
   Genes: PORAS_RS01150 and PORAS_RS06250

25. Xanthosine:orthophosphate ribosyltransferase (rxn01649_c0), EC 2.4.2.-, 2.4.2.1
   Phosphate + Xanthosine ⇌ XAN + Ribose 1-phosphate  (cytosol)
   Genes: PORAS_RS08290 and PORAS_RS03745

26. XMP:pyrophosphate phosphoribosyltransferase (rxn01544_c0), EC 2.4.2.22, 2.4.2.8
   PRPP + XAN → PPi + H+ + XMP  (cytosol)
   Genes: PORAS_RS02375

27. Deoxyinosine:orthophosphate ribosyltransferase (rxn01985_c0), EC 2.4.2.1, 2.4.2.4
   Phosphate + Deoxyinosine ⇌ HYXN + deoxyribose-1-phosphate  (cytosol)
   Genes: PORAS_RS08290 and PORAS_RS03745

28. 1-(5-Phospho-D-ribosyl)-5-amino-4-imidazolecarboxylate carboxy-lyase (rxn02938_c0), EC 4.1.1.21
   H+ + 5'-Phosphoribosyl-4-carboxy-5-aminoimidazole → CO2 + AIR  (cytosol)
   Genes: purE [PORAS_RS07030] or purE [PORAS_RS07030]

29. 2'-Deoxyguanosine 5'-monophosphate phosphohydrolase (rxn01445_c0), EC 3.1.3.5
   H2O + dGMP → Phosphate + Deoxyguanosine  (cytosol)
   Genes: PORAS_RS01150 and PORAS_RS06250

30. dGTP triphosphohydrolase (rxn01352_c0), EC 3.1.5.1
   H2O + dGTP ⇌ Deoxyguanosine + Triphosphate  (cytosol)
   Genes: dgt [PORAS_RS00475]

31. 2'-Deoxyguanosine 5'-triphosphate:oxydized-thioredoxin 2'-oxidoreductase (rxn05234_c0), EC 1.17.4.2
   GTP + trdrd → H2O + dGTP + trdox  (cytosol)
   Genes: PORAS_RS06985

32. rxn04457 (rxn04457_c0)
   5-Hydroxy-2-oxo-4-ureido-2,5-dihydro-1H-imidazole-5-carboxylate → CO2 + (R)-Allantoin  (cytosol)

33. 5-phosphoribosylamine:diphosphate phospho-alpha-D-ribosyltransferase (glutamate-amidating) (rxn00790_c0), EC 2.4.2.14
   H2O + L-Glutamine + PRPP → PPi + L-Glutamate + H+ + 5-Phosphoribosylamine  (cytosol)
   Genes: PORAS_RS05475

34. 5-Phospho-D-ribosylamine:glycine ligase (ADP-forming) (rxn02895_c0), EC 6.3.4.13
   ATP + Glycine + 5-Phosphoribosylamine → ADP + Phosphate + H+ + GAR  (cytosol)
   Genes: purD [PORAS_RS01195]

35. Adenosine 5'-monophosphate phosphohydrolase (rxn00132_c0), EC 3.1.3.5
   H2O + AMP → Phosphate + Adenosine  (cytosol)
   Genes: PORAS_RS01150 and PORAS_RS06250

36. ATP:(d)GMP phosphotransferase (rxn01509_c0), EC 2.7.4.12, 2.7.4.8
   ATP + H+ + dGMP ⇌ ADP + dGDP  (cytosol)
   Genes: gmk [PORAS_RS06390]

37. 1-(5-Phosphoribosyl)-5-amino-4-carboxyimidazole:L-aspartate ligase (ADP-forming) (rxn03147_c0), EC 6.3.2.6
   ATP + L-Aspartate + 5'-Phosphoribosyl-4-carboxy-5-aminoimidazole → ADP + Phosphate + H+ + SAICAR  (cytosol)
   Genes: PORAS_RS00885

38. ATP:GTP 3'-diphosphotransferase (rxn00303_c0), EC 2.7.6.5
   ATP + GTP ⇌ AMP + 2 H+ + Guanosine 5'-triphosphate,3'-diphosphate  (cytosol)
   Genes: PORAS_RS04645 or PORAS_RS05620

39. ATP diphosphate-lyase (cyclizing; 3',5'-cyclic-AMP-forming) (rxn00065_c0), EC 4.6.1.1
   ATP → PPi + H+ + cAMP  (cytosol)
   Genes: PORAS_RS02035 or PORAS_RS02035

40. ATP:dAMP phosphotransferase (rxn01127_c0), EC 2.7.4.11, 2.7.4.3
   ATP + H+ + dAMP ⇌ ADP + dADP  (cytosol)
   Genes: PORAS_RS02380

41. 2',3'-Cyclic AMP 3'-nucleotidohydrolase (rxn02521_c0), EC 3.1.4.16
   H2O + 2',3'-Cyclic AMP → H+ + 3'-AMP  (cytosol)
   Genes: PORAS_RS01150

42. 2',3'-Cyclic GMP 3'-nucleotidohydrolase (rxn03483_c0), EC 3.1.4.16
   H2O + 2',3'-Cyclic GMP → H+ + Gp  (cytosol)
   Genes: PORAS_RS01150

43. 2'-Deoxyadenosine 5'-monophosphate phosphohydrolase (rxn01507_c0), EC 3.1.3.5
   H2O + dAMP → Phosphate + Deoxyadenosine  (cytosol)
   Genes: PORAS_RS01150 and PORAS_RS06250

44. 2'-Deoxyadenosine 5'-triphosphate:oxydized-thioredoxin 2'-oxidoreductase (rxn05232_c0), EC 1.17.4.2
   ATP + trdrd → H2O + dATP + trdox  (cytosol)
   Genes: PORAS_RS06985

Genes: PORAS_RS02375, PORAS_RS08290, PORAS_RS03745, purB, PORAS_RS05620, PORAS_RS02380, PORAS_RS01150, PORAS_RS06250, PORAS_RS05115, purE, guaA, PORAS_RS06985, PORAS_RS05475, PORAS_RS07810, dgt, gmk, PORAS_RS00885, purH, purD, PORAS_RS04645, PORAS_RS02035, PORAS_RS03570, PORAS_RS04245, purL, purN